# Cardiolipin Biosynthesis CL(i-16:0/17:0/a-17:0/24:0) (SMP0237915, PW239662)

Organism: Homo sapiens
Category: Metabolite Pathway / Metabolic

## Description
Cardiolipin (CL) is an important component of the inner mitochondrial membrane where it constitutes about 20% of the total lipid composition. It is essential for the optimal function of numerous enzymes that are involved in mitochondrial energy metabolism (Wikipedia). Cardiolipin biosynthesis occurs mainly in the mitochondria, but there also exists an alternative synthesis route for CDP-diacylglycerol that takes place in the endoplasmic reticulum. This second route may supplement this pathway. All membrane-localized enzymes are coloured dark green in the image. First, dihydroxyacetone phosphate (or glycerone phosphate) from glycolysis is used by the cytosolic enzyme glycerol-3-phosphate dehydrogenase [NAD(+)] to synthesize sn-glycerol 3-phosphate. Second, the mitochondrial outer membrane enzyme glycerol-3-phosphate acyltransferase esterifies an acyl-group to the sn-1 position of sn-glycerol 3-phosphate to form 1-acyl-sn-glycerol 3-phosphate (lysophosphatidic acid or LPA). Third, the enzyme 1-acyl-sn-glycerol-3-phosphate acyltransferase converts LPA into phosphatidic acid (PA or 1,2-diacyl-sn-glycerol 3-phosphate) by esterifying an acyl-group to the sn-2 position of the glycerol backbone. PA is then transferred to the inner mitochondrial membrane to continue cardiolipin synthesis. Fourth, magnesium-dependent phosphatidate cytidylyltransferase catalyzes the conversion of PA into CDP-diacylglycerol. Fifth, CDP-diacylglycerol--glycerol-3-phosphate 3-phosphatidyltransferase synthesizes phosphatidylglycerophosphate (PGP). Sixth, phosphatidylglycerophosphatase and protein-tyrosine phosphatase dephosphorylates PGP to form phosphatidylglycerol (PG). Last, cardiolipin synthase catalyzes the synthesis of cardiolipin by transferring a phosphatidyl group from a second CDP-diacylglycerol to PG. It requires a divalent metal cation cofactor.

## Reactions among these elements
1. Dihydroxyacetone phosphate + NADH => Glycerol 3-phosphate + NAD; enzyme: Glycerol-3-phosphate dehydrogenase [NAD(+)], cytoplasmic (GPD1)

## Proteins
Glycerol-3-phosphate dehydrogenase [NAD(+)], cytoplasmic (GPD1, P21695); 1-Acyl-sn-glycerol-3-phosphate acyltransferase epsilon (AGPAT5, Q9NUQ2); Phosphatidate cytidylyltransferase 2 (CDS2, O95674); CDP-diacylglycerol--glycerol-3-phosphate 3-phosphatidyltransferase, mitochondrial (PGS1, Q32NB8); Phosphatidylglycerophosphatase and protein-tyrosine phosphatase 1 (PTPMT1, Q8WUK0); Cardiolipin synthase (CRLS1, Q9UJA2); Glycerol-3-phosphate acyltransferase

## Genes in the diagram
GPAM

## Metabolites
Coenzyme A; Cytidine monophosphate; Cytidine triphosphate; Dihydroxyacetone phosphate; Glycerol 3-phosphate; Heptadecanoyl-CoA; Hydrogen Ion; Isohexadecanoyl-CoA; NAD; NADH; PG(16:0/16:0); Phosphate; Pyrophosphate; Water

## References
PMID 16678169, PMID 21173190, PMID 22409430, PMID 16460752, PMID 24549054, PMID 7772607, PMID 14702039, PMID 17974005